AGORA 1.03 Bacteroides oleiciplenus YIT 12058: Arginine and proline metabolism
Organism: Bacteroides oleiciplenus YIT 12058
24 reactions and 23 genes.

reaction | equation | compartment | EC | gene rule | PMID
1P4H2CBXLAH: 1-Pyrroline-4-hydroxy-2-carboxylate aminohydrolase (decyclizing) | 1-Pyrroline-4-hydroxy-2-carboxylate + Water + proton ⇌ 2,5-Dioxopentanoate + Ammonium | cytosol | - | g.27474.CDS.2507 | -
ACOCT: N-acetylornithine carbamoyltransferase | N(2)-acetyl-L-ornithine + Carbamoyl phosphate → N-Acetyl-L-citrulline + hydrogenphosphate | cytosol | - | 742727.4.peg.1966 | -
ACOTA: acetylornithine transaminase | N(2)-acetyl-L-ornithine + 2-Oxoglutarate ⇌ 2-acetamido-5-oxopentanoate + L-glutamate(1-) | cytosol | 2.6.1.11 | 742727.4.peg.1908 | -
GLU5K: glutamate 5-kinase | ATP + L-glutamate(1-) → ADP + L-Glutamate 5-phosphate | cytosol | 2.7.2.11 | 742727.4.peg.1934 | -
G5SDr: Glutamate-5-semialdehyde dehydrogenase, reversible | L-Glutamate 5-phosphate + proton + Nicotinamide adenine dinucleotide phosphate - reduced ⇌ L-Glutamate 5-semialdehyde + Nicotinamide adenine dinucleotide phosphate + hydrogenphosphate | cytosol | - | 742727.4.peg.1965 | -
ORNTAC: ornithine transacetylase | N(2)-acetyl-L-ornithine + L-glutamate(1-) ⇌ N-acetyl-L-glutamate(2-) + Ornithine | cytosol | 2.3.1.35 | 742727.4.peg.2074 | -
ACGK: acetylglutamate kinase | N-acetyl-L-glutamate(2-) + ATP → N-acetyl-L-gamma-glutamyl phosphate(3-) + ADP | cytosol | 2.7.2.8 | 742727.4.peg.2177 | -
HYPSUCORNS: putative succinylornthine synthesis (hypothetical reaction) | Ornithine + Succinate → Water + N2-Succinyl-L-ornithine | cytosol | - | - | -
SUCORNTC: N-succinyl-L-ornithine transcarbamylase | Carbamoyl phosphate + N2-Succinyl-L-ornithine → hydrogenphosphate + N-succinyl-L-citrulline | cytosol | - | - | -
SUCCITRDSs: N-succinyl-L-citrulline desuccinylase (spontaneous) | Water + N-succinyl-L-citrulline → L-citrulline + proton + Succinate | cytosol | - | - | -
ARGDC: arginine decarboxylase | L-argininium(1+) + proton → agmatinium(2+) + carbon dioxide | cytosol | 4.1.1.19 | g.27474.CDS.1943 | -
AGMD: Agmantine deiminase | agmatinium(2+) + Water → N-Carbamoylputrescine + Ammonium | cytosol | - | g.27474.CDS.832 | -
EHGLAT: L-Erythro-4-Hydroxyglutamate:2-Oxoglutarate Aminotransferase | 2-Oxoglutarate + erythro-4-hydroxy-L-glutamate(1-) → 4-hydroxy-2-oxoglutarate(2-) + L-glutamate(1-) | cytosol | 2.6.1.23 | g.27474.CDS.230 or g.27474.CDS.1088 or g.27474.CDS.348 or g.27474.CDS.3081 or g.27474.CDS.5141 or g.27474.CDS.4285 | -
DDPGA: 2-dehydro-3-deoxy-phosphogluconate aldolase | 4-hydroxy-2-oxoglutarate(2-) ⇌ glyoxylate + pyruvate | cytosol | 4.1.3.16, 4.1.3.42 | (g.27474.CDS.389 and g.27474.CDS.389) or g.27474.CDS.389 | -
GGGABADr: gamma-glutamyl-gamma aminobutyric acid dehydrogenase | gamma-glutamyl-gamma-butyraldehyde + Water + Nicotinamide adenine dinucleotide phosphate ⇌ gamma-glutamyl-gamma aminobutyric acid + 2 proton + Nicotinamide adenine dinucleotide phosphate - reduced | cytosol | 1.2.1.- | g.27474.CDS.2747 | -
GGGABARr: Gamma-glutamyl-gamma aminobutyric acid dehydrogenase, NAD | gamma-glutamyl-gamma-butyraldehyde + Water + Nicotinamide adenine dinucleotide ⇌ gamma-glutamyl-gamma aminobutyric acid + 2 proton + Nicotinamide adenine dinucleotide - reduced | cytosol | - | g.27474.CDS.2747 | -
MTAN: methylthioadenosine nucleosidase | 5-Methylthioadenosine + Water → 5-Methylthio-D-ribose + Adenine | cytosol | 3.2.2.16, 3.2.2.9 | g.27474.CDS.1548 and g.27474.CDS.1548 | -
P5CRyr: L-ProlineNADP+ 5-oxidoreductase | Nicotinamide adenine dinucleotide phosphate + L-proline ⇌ 1-Pyrroline-5-carboxylate + 2 proton + Nicotinamide adenine dinucleotide phosphate - reduced | cytosol | - | 742727.4.peg.1911 | -
PRO1x: L-ProlineNAD+ 5-Oxidoreductase | Nicotinamide adenine dinucleotide + L-proline → 1-Pyrroline-5-carboxylate + 2 proton + Nicotinamide adenine dinucleotide - reduced | cytosol | 1.5.1.2, 1.5.99.8 | g.27474.CDS.1835 | -
PROD2: Proline Dehydrogenase | Flavin adenine dinucleotide oxidized + L-proline → 1-Pyrroline-5-carboxylate + Flavin adenine dinucleotide reduced + proton | cytosol | 1.5.-.-, 1.5.99.8 | g.27474.CDS.5567 | -
PROD3: Proline dehydrogenase (trans-4-Hydroxy-L-proline) | trans-4-hydroxy-L-proline + Flavin adenine dinucleotide oxidized ⇌ L-1-Pyrroline-3-hydroxy-5-carboxylate + Flavin adenine dinucleotide reduced + proton | cytosol | - | g.27474.CDS.5567 | -
SPMDAT1: Spermidine acetyltransferase | Acetyl-CoA + Spermidine → N(1)-acetylspermidinium(2+) + Coenzyme A + proton | cytosol | 2.3.1.57 | g.27474.CDS.674 | -
SPMDAT2: Spermidine acetyltransferase (N8) | Acetyl-CoA + Spermidine → Coenzyme A + proton + N(8)-acetylspermidinium(2+) | cytosol | 2.3.1.57, 2.6.1.29 | g.27474.CDS.674 | -
UREA: urease | Water + 2 proton + Urea → carbon dioxide + 2 Ammonium | cytosol | 3.5.1.5 | g.27474.CDS.584 | -

Genes: g.27474.CDS.2507, 742727.4.peg.2177, 742727.4.peg.1966, 742727.4.peg.1908, g.27474.CDS.832, g.27474.CDS.1943, g.27474.CDS.389, g.27474.CDS.230, g.27474.CDS.1088, g.27474.CDS.348, g.27474.CDS.3081, g.27474.CDS.5141, g.27474.CDS.4285, 742727.4.peg.1965, g.27474.CDS.2747, 742727.4.peg.1934, g.27474.CDS.1548, 742727.4.peg.2074, 742727.4.peg.1911, g.27474.CDS.1835, g.27474.CDS.5567, g.27474.CDS.674, g.27474.CDS.584